Cardiolipin Biosynthesis CL(i-12:0/a-21:0/i-16:0/i-13:0) (SMP0050600, PW051508)

Organism: Homo sapiens
Category: Disease

Reactions:
1. NADH + Dihydroxyacetone phosphate + Hydrogen Ion => NAD + Glycerol 3-phosphate; catalyst: Glycerol-3-phosphate dehydrogenase [NAD(+)], cytoplasmic (GPD1)
2. Isododecanoyl-CoA + Glycerol 3-phosphate => Coenzyme A + LPA(i-12:0/0:0); catalyst: Glycerol-3-phosphate acyltransferase 1, mitochondrial (GPAM)
3. LPA(i-12:0/0:0) + Anteisoheneicosanoyl-CoA => Coenzyme A + PA(i-12:0/a-21:0); catalyst: 1-acyl-sn-glycerol-3-phosphate acyltransferase epsilon (AGPAT5)
4. Cytidine triphosphate + PA(i-12:0/a-21:0) => CDP-DG(i-12:0/a-21:0) + Pyrophosphate; catalyst: Phosphatidate cytidylyltransferase 2 (CDS2); EC 2.7.7.41
5. CDP-DG(i-12:0/a-21:0) + Glycerol 3-phosphate => Cytidine monophosphate + PGP(i-12:0/a-21:0); catalyst: CDP-diacylglycerol--glycerol-3-phosphate 3-phosphatidyltransferase, mitochondrial (PGS1); EC 2.7.8.5
6. Water + PGP(i-12:0/a-21:0) => Phosphate + PG(i-12:0/a-21:0); catalyst: Phosphatidylglycerophosphatase and protein-tyrosine phosphatase 1 (PTPMT1)
7. CDP-DG(i-16:0/i-13:0) + PG(i-12:0/a-21:0) => Cytidine monophosphate + CL(i-12:0/a-21:0/i-16:0/i-13:0); catalyst: Cardiolipin synthase (CRLS1)

Linked pathways:
Glycolysis via Dihydroxyacetone phosphate

Proteins:
Phosphatidate cytidylyltransferase 2 (CDS2, O95674); Cardiolipin synthase (CRLS1, Q9UJA2); CDP-diacylglycerol--glycerol-3-phosphate 3-phosphatidyltransferase, mitochondrial (PGS1, Q32NB8); Glycerol-3-phosphate acyltransferase 1, mitochondrial (GPAM, Q9HCL2); Glycerol-3-phosphate dehydrogenase [NAD(+)], cytoplasmic (GPD1, P21695); Phosphatidylglycerophosphatase and protein-tyrosine phosphatase 1 (PTPMT1, Q8WUK0); 1-acyl-sn-glycerol-3-phosphate acyltransferase epsilon (AGPAT5, Q9NUQ2)

Metabolites:
Anteisoheneicosanoyl-CoA; CDP-DG(i-12:0/a-21:0); CDP-DG(i-16:0/i-13:0); CL(i-12:0/a-21:0/i-16:0/i-13:0); Coenzyme A; Cytidine monophosphate; Cytidine triphosphate; Dihydroxyacetone phosphate; Glycerol 3-phosphate; Hydrogen Ion; Isododecanoyl-CoA; LPA(i-12:0/0:0); NAD; NADH; PA(i-12:0/a-21:0); PG(i-12:0/a-21:0); PGP(i-12:0/a-21:0); Phosphate; Pyrophosphate; Water

Summary:
Cardiolipin (CL) is an important component of the inner mitochondrial membrane where it constitutes about 20% of the total lipid composition. It is essential for the optimal function of numerous enzymes that are involved in mitochondrial energy metabolism. (Wikipedia) Cardiolipin biosynthesis occurs mainly in the mitochondria, but there also exists an alternative synthesis route for CDP-diacylglycerol that takes place in the endoplasmic reticulum. This second route may supplement this pathway. All membrane-localized enzymes are coloured dark green in the image. First, dihydroxyacetone phosphate (or glycerone phosphate) from glycolysis is used by the cytosolic enzyme glycerol-3-phosphate dehydrogenase [NAD(+)] to synthesize sn-glycerol 3-phosphate. Second, the mitochondrial outer membrane enzyme glycerol-3-phosphate acyltransferase esterifies an acyl-group to the sn-1 position of sn-glycerol 3-phosphate to form 1-acyl-sn-glycerol 3-phosphate (lysophosphatidic acid or LPA). Third, the enzyme 1-acyl-sn-glycerol-3-phosphate acyltransferase converts LPA into phosphatidic acid (PA or 1,2-diacyl-sn-glycerol 3-phosphate) by esterifying an acyl-group to the sn-2 position of the glycerol backbone. PA is then transferred to the inner mitochondrial membrane to continue cardiolipin synthesis. Fourth, magnesium-dependent phosphatidate cytidylyltransferase catalyzes the conversion of PA into CDP-diacylglycerol. Fifth, CDP-diacylglycerol--glycerol-3-phosphate 3-phosphatidyltransferase synthesizes phosphatidylglycerophosphate (PGP). Sixth, phosphatidylglycerophosphatase and protein-tyrosine phosphatase dephosphorylates PGP to form phosphatidylglycerol (PG). Last, cardiolipin synthase catalyzes the synthesis of cardiolipin by transferring a phosphatidyl group from a second CDP-diacylglycerol to PG. It requires a divalent metal cation cofactor. Newly synthesized cardiolipins undergo remodeling, a process carried out by the enzyme tafazzin. A mutated tafazzin gene disrupts this post-synthetic remodeling and causes Barth syndrome (BTHS), an X-linked human disease (PMID: 16973164). BTHS patients seem to lack acyl specificity and consequently, many potential cardiolipin species can exist (PMID: 16226238).

References:
PMID 16678169, PMID 21173190, PMID 22409430, PMID 18238778, PMID 16460752, PMID 24549054, PMID 7772607, PMID 14702039, PMID 17974005